AGORA2 Cutibacterium acnes HL110PA2: Miscellaneous
Organism: Cutibacterium acnes HL110PA2
13 reactions and 20 genes.

1. Amide hydrolase
   Amide + H2O <=> R total + Ammonium  (cytosol)
   Genes: WP_002542109.1

2. cyclic 2,3-diphosphoglycerate synthase
   2,3-bisphosphonato-D-glycerate(5-) + ATP + H+ <=> ADP + Cyclic 2,3-bisphospho-D-glycerate + phosphate  (cytosol)
   Genes: WP_002518734.1 or HMPREF9576_RS07215

3. D-Glyceraldehyde 3-phosphate phosphatase
   L-arginine + Glyceraldehyde 3-phosphate <=> H+ + L-N2-(2-Carboxyethyl)arginine + phosphate  (cytosol)
   Genes: HMPREF9576_RS02920 or WP_002517919.1

4. Carboxylic Acid Dissociation, EC 4.2.1.1
   CO2 + H2O <=> H+ + Bicarbonate  (cytosol)
   Genes: WP_002526105.1 or WP_002542011.1

5. Peptidylproline Cis-Trans-Isomerase, EC 5.2.1.8
   Peptidylproline-(Omega=0) <=> Peptidylproline-(Omega=180)  (cytosol)
   Genes: WP_002525657.1

6. alcohol:NAD+ oxidoreductase
   2-Hydroxymethylnaphthalene + NAD+ <=> 2-Naphthaldehyde + H+ + NADH  (cytosol)
   Genes: HMPREF9576_RS10365 or WP_002520084.1 or WP_002515577.1 or HMPREF9576_RS08810 or HMPREF9576_RS03675 or HMPREF9576_RS06330

7. alcohol:NAD+ oxidoreductase
   1-Hydroxymethylnaphthalene + NAD+ <=> 1-Naphthaldehyde + H+ + NADH  (cytosol)
   Genes: HMPREF9576_RS08810 or WP_002515577.1 or WP_002520084.1 or HMPREF9576_RS06330 or HMPREF9576_RS03675 or HMPREF9576_RS10365

8. NAD+:peptide-diphthamide N-(ADP-D-ribosyl)transferase
   NAD+ + Peptide diphthamide <=> H+ + Nicotinamide + Peptide N-(ADP-D-ribosyl)diphthamide  (cytosol)
   Genes: HMPREF9576_RS02265 or WP_002516498.1

9. primary_alcohol:NAD+ oxidoreductase
   Primary alcohol + NAD+ <=> Aldehyde + H+ + NADH  (cytosol)
   Genes: HMPREF9576_RS10365 or HMPREF9576_RS03675 or HMPREF9576_RS06330 or WP_002515577.1 or WP_002520084.1 or HMPREF9576_RS08810

10. [Acetyl-CoA carboxylase] phosphate phosphohydrolase
   [Acetyl-CoA carboxylase] phosphate + H2O <=> [Acetyl-CoA carboxylase] + H+ + phosphate  (cytosol)
   Genes: WP_002514537.1

11. Peroxidase (Multiple Substrates), EC 1.11.1.21, 1.11.1.6, 1.11.1.7
   Hydrogen peroxide + methanol => formaldehyde + 2 H2O  (cytosol)
   Genes: HMPREF9576_RS10730 or WP_002515777.1

12. Secondary_alcohol:NAD+ oxidoreductase
   Secondary alcohol + NAD+ <=> H+ + Ketone + NADH  (cytosol)
   Genes: HMPREF9576_RS08810 or WP_002515577.1 or WP_002520084.1 or HMPREF9576_RS06330 or HMPREF9576_RS03675 or HMPREF9576_RS10365

13. S-Adenosyl-L-methionine:tRNA-uridine 3-(3-amino-3-carboxypropyl)transferase
   tRNA-Uridine + S-Adenosyl-L-methionine <=> 5-Methylthioadenosine + 5 H+ + tRNA 3-(3-amino-3-carboxypropyl)-uridine  (cytosol)
   Genes: HMPREF9576_RS05250